SGB_010 (petemeng/metagenomics-best-practices): L-lysine biosynthesis VI
Organism: an organism or community that the file does not name
8 reactions and 7 genes.

reaction | equation | compartment | EC | gene rule | PMID
rxn00337_c0: ATP:L-aspartate 4-phosphotransferase | ATP + L-Aspartate ⇌ ADP + 4-Phospho-L-aspartate | cytosol | 2.7.2.4 | SGB_010__k141_48586_1 | -
rxn01643_c0: L-Aspartate-4-semialdehyde:NADP+ oxidoreductase (phosphorylating) | Phosphate + NADP + L-Aspartate4-semialdehyde ⇌ H+ + NADPH + 4-Phospho-L-aspartate | cytosol | 1.2.1.11 | SGB_010__k141_21780_50 | -
rxn01644_c0: L-Aspartate-4-semialdehyde hydro-lyase (adding pyruvate and cyclizing) | Pyruvate + L-Aspartate4-semialdehyde → H2O + H+ + (2S,4S)-4-Hydroxy-2,3,4,5-tetrahydrodipicolinate | cytosol | 4.3.3.7 | SGB_010__k141_21780_7 | -
rxn02928_c0: 2,3,4,5-Tetrahydrodipicolinate:NAD+ oxidoreductase | H+ + NADH + (2S,4S)-4-Hydroxy-2,3,4,5-tetrahydrodipicolinate → H2O + NAD + tetrahydrodipicolinate | cytosol | 1.17.1.8 | SGB_010__k141_7626_114 | -
rxn07441_c0: LL-2,6-diaminoheptanedioate:2-oxoglutarate aminotransferase | 2-Oxoglutarate + LL-2,6-Diaminopimelate ⇌ H2O + H+ + L-Glutamate + tetrahydrodipicolinate | cytosol | 2.6.1.83 | SGB_010__k141_52250_3 | -
rxn02929_c0: 2,3,4,5-Tetrahydrodipicolinate:NADP+ oxidoreductase | H+ + NADPH + (2S,4S)-4-Hydroxy-2,3,4,5-tetrahydrodipicolinate → H2O + NADP + tetrahydrodipicolinate | cytosol | 1.17.1.8 | SGB_010__k141_7626_114 | -
rxn01974_c0: LL-2,6-Diaminoheptanedioate 2-epimerase | LL-2,6-Diaminopimelate ⇌ meso-2,6-Diaminopimelate | cytosol | 5.1.1.7 | SGB_010__k141_19177_108 | -
rxn00313_c0: meso-2,6-diaminoheptanedioate carboxy-lyase (L-lysine-forming) | H+ + meso-2,6-Diaminopimelate → CO2 + L-Lysine | cytosol | 4.1.1.20 | SGB_010__k141_13350_13 | -